One subsystem of Path2Models BMID000000142805, a genome-scale metabolic model of Streptococcus suis S735: 35 reactions and 36 genes.
The model assigns no subsystems; reactions are grouped by the KEGG pathway of their KEGG reaction, so a group may be only a fragment of its pathway. Arrows are two-way because the pipeline did not curate directions.

1. UDP-glucose 4-epimerase, EC 5.1.3.2
   UDP-D-glucose(2-) ⇌ UDP-alpha-D-galactose  (intracellular)
   Genes: YYK_06030

2. UDP-glucose:alpha-D-galactose-1-phosphate uridylyltransferase, EC 2.7.7.12
   alpha-D-galactose 1-phosphate(2-) + UDP-D-glucose(2-) ⇌ alpha-D-glucose 1-phosphate(2-) + UDP-alpha-D-galactose  (intracellular)
   Genes: YYK_01560

3. alpha-D-Glucose 1-phosphate 1,6-phosphomutase, EC 5.4.2.10, 5.4.2.2, 5.4.2.5, 5.4.2.6, 5.4.2.8
   alpha-D-glucose 6-phosphate(2-) ⇌ alpha-D-glucose 1-phosphate(2-)  (intracellular)
   Genes: YYK_03050

4. UTP:alpha-D-glucose-1-phosphate uridylyltransferase, EC 2.7.7.9
   H(+) + diphosphate(3-) + UDP-D-glucose(2-) ⇌ H(+) + UTP (3-) + alpha-D-glucose 1-phosphate(2-)  (intracellular)
   Genes: YYK_08815

5. ATP:alpha-D-glucose-1-phosphate adenylyltransferase, EC 2.7.7.27
   H(+) + ATP + alpha-D-glucose 1-phosphate(2-) ⇌ diphosphate(3-) + ADP-D-glucose  (intracellular)
   Genes: YYK_04120 or YYK_04125

6. UTP:N-acetyl-alpha-D-glucosamine-1-phosphate uridylyltransferase, EC 2.7.7.23
   H(+) + diphosphate(3-) + UDP-N-acetyl-alpha-D-glucosamine(2-) ⇌ H(+) + UTP (3-) + N-acetyl-alpha-D-glucosamine 1-phosphate(2-)  (intracellular)
   Genes: YYK_06650

7. Acetyl-CoA:D-glucosamine-1-phosphate N-acetyltransferase, EC 2.3.1.157
   H(+) + CoA + N-acetyl-alpha-D-glucosamine 1-phosphate(2-) ⇌ acetyl-CoA(4-) + alpha-D-glucosamine 1-phosphate(1-)  (intracellular)
   Genes: YYK_06650

8. acetyl-CoA:D-glucosamine-6-phosphate N-acetyltransferase, EC 2.3.1.4
   H(+) + CoA + N-acetyl-D-glucosamine 6-phosphate ⇌ acetyl-CoA(4-) + 2-ammonio-2-deoxy-D-glucopyranose 6-phosphate(1-)  (intracellular)
   Genes: YYK_05210

9. L-glutamine:D-fructose-6-phosphate isomerase (deaminating), EC 2.6.1.16
   L-glutamine zwitterion + beta-D-fructofuranose 6-phosphate(2-) ⇌ 2-ammonio-2-deoxy-D-glucopyranose 6-phosphate(1-) + L-glutamate  (intracellular)
   Genes: YYK_02385 or YYK_02790

10. D-glucosamine-6-phosphate aminohydrolase (ketol isomerizing), EC 3.5.99.6
   H2O + 2-ammonio-2-deoxy-D-glucopyranose 6-phosphate(1-) ⇌ NH4(+) + beta-D-fructofuranose 6-phosphate(2-)  (intracellular)
   Genes: YYK_02790 or YYK_02385

11. alpha-D-Glucose 6-phosphate ketol-isomerase, EC 5.3.1.9
   beta-D-fructofuranose 6-phosphate(2-) ⇌ alpha-D-glucose 6-phosphate(2-)  (intracellular)
   Genes: YYK_08855

12. Protein-N(pai)-phosphohistidine:sugar N(pai)-phosphotransferase, EC 2.7.1.69
   2 H(+) + alpha-D-glucose 6-phosphate(2-) + Protein histidine ⇌ D-glucopyranose + Protein N(pi)-phospho-L-histidine  (intracellular)
   Genes: YYK_01695 or YYK_05880

13. Protein-N(pai)-phosphohistidine:sugar N(pai)-phosphotransferase, EC 2.7.1.69
   2 H(+) + D-mannopyranose 6-phosphate(2-) + Protein histidine ⇌ D-mannopyranose + Protein N(pi)-phospho-L-histidine  (intracellular)
   Genes: YYK_01935 or YYK_01940 or YYK_01945 or YYK_01950 or YYK_07590 or YYK_07595 or YYK_07600

14. Protein-N(pai)-phosphohistidine:sugar N(pai)-phosphotransferase, EC 2.7.1.69
   2 H(+) + N-acetyl-beta-muramate 6-phosphate + Protein histidine ⇌ N-acetylmuramate + Protein N(pi)-phospho-L-histidine  (intracellular)
   Genes: YYK_01695

15. ATP:D-mannose 6-phosphotransferase, EC 2.7.1.1, 2.7.1.7
   H(+) + D-mannopyranose 6-phosphate(2-) + ADP ⇌ D-mannopyranose + ATP  (intracellular)
   Genes: YYK_01935 or YYK_01940 or YYK_01945 or YYK_01950 or YYK_07590 or YYK_07595 or YYK_07600

16. ATP:alpha-D-glucose 6-phosphotransferase, EC 2.7.1.1, 2.7.1.2
   H(+) + alpha-D-glucose 6-phosphate(2-) + ADP ⇌ ATP + alpha-D-glucose  (intracellular)
   Genes: YYK_03710

17. Polyphosphate:D-glucose 6-phosphotransferase, EC 2.7.1.63
   an oligophosphate + alpha-D-glucose ⇌ an oligophosphate + alpha-D-glucose 6-phosphate(2-)  (intracellular)
   Genes: YYK_03710

18. ATP:D-fructose 6-phosphotransferase, EC 2.7.1.1, 2.7.1.4
   H(+) + ADP + beta-D-fructofuranose 6-phosphate(2-) ⇌ beta-D-fructofuranose + ATP  (intracellular)
   Genes: YYK_07755

19. D-mannose-6-phosphate aldose-ketose-isomerase, EC 5.3.1.8
   beta-D-fructofuranose 6-phosphate(2-) ⇌ D-mannopyranose 6-phosphate(2-)  (intracellular)
   Genes: YYK_06765

20. N-Acetyl-D-glucosamine-6-phosphate amidohydrolase, EC 3.5.1.25
   H2O + N-acetyl-D-glucosamine 6-phosphate ⇌ acetate + 2-ammonio-2-deoxy-D-glucopyranose 6-phosphate(1-)  (intracellular)
   Genes: YYK_05210

21. D-Glucosamine 1-phosphate 1,6-phosphomutase, EC 5.4.2.10, 5.4.2.2
   alpha-D-glucosamine 1-phosphate(1-) ⇌ 2-ammonio-2-deoxy-D-glucopyranose 6-phosphate(1-)  (intracellular)
   Genes: YYK_06200

22. UTP:alpha-D-galactose-1-phosphate uridylyltransferase, EC 2.7.7.10
   H(+) + diphosphate(3-) + UDP-alpha-D-galactose ⇌ H(+) + UTP (3-) + alpha-D-galactose 1-phosphate(2-)  (intracellular)
   Genes: YYK_01560

23. ATP:D-galactose 1-phosphotransferase, EC 2.7.1.6
   H(+) + alpha-D-galactose 1-phosphate(2-) + ADP ⇌ ATP + D-galactopyranose  (intracellular)
   Genes: YYK_01555

24. CTP:N-acetylneuraminate cytidylyltransferase, EC 2.7.7.43
   H(+) + diphosphate(3-) + CMP-N-acetyl-beta-neuraminate ⇌ N-acetylneuraminate + CTP(3-)  (intracellular)
   Genes: YYK_02550

25. phosphoenolpyruvate:N-acetyl-D-mannosamine C-(1-carboxyvinyl)transferase (phosphate-hydrolysing, 2-carboxy-2-oxoethyl-forming), EC 2.5.1.56, 4.1.3.19
   H2O + N-acetyl-alpha-D-mannosamine + phosphoenolpyruvate ⇌ N-acetylneuraminate + phosphate  (intracellular)
   Genes: YYK_02535

26. CTP:N-glycoloylneuraminate cytidylyltransferase, EC 2.7.7.43
   H(+) + diphosphate(3-) + CMP-N-glycoloyl-beta-neuraminate(2-) ⇌ N-glycoloylneuraminate + CTP(3-)  (intracellular)
   Genes: YYK_02550

27. UDP-N-acetyl-D-glucosamine 2-epimerase, EC 3.2.1.-, 3.2.1.183, 5.1.3.14
   H2O + UDP-N-acetyl-alpha-D-glucosamine(2-) ⇌ H(+) + UDP + N-acetyl-alpha-D-mannosamine  (intracellular)
   Genes: YYK_02540

28. UDP-N-acetyl-D-glucosamine 2-epimerase, EC 5.1.3.14
   UDP-N-acetyl-alpha-D-glucosamine(2-) ⇌ UDP-N-acetyl-alpha-D-mannosamine  (intracellular)
   Genes: YYK_02540

29. Phosphoenolpyruvate:UDP-N-acetyl-D-glucosamine 1-carboxyvinyl-transferase, EC 2.5.1.7
   UDP-N-acetyl-alpha-D-glucosamine(2-) + phosphoenolpyruvate ⇌ UDP-N-acetyl-3-O-(1-carboxylatovinyl)-alpha-D-glucosamine + phosphate  (intracellular)
   Genes: YYK_04805 or YYK_06830

30. UDP-N-acetylmuramate:NADP+ oxidoreductase, EC 1.1.1.158
   H(+) + NADH(2-) + UDP-N-acetyl-3-O-(1-carboxylatovinyl)-alpha-D-glucosamine ⇌ UDP-N-acetyl-alpha-D-muramate + NAD(+)  (intracellular)
   Genes: YYK_03585

31. UDP-N-acetylmuramate:NADP+ oxidoreductase, EC 1.1.1.158
   H(+) + UDP-N-acetyl-3-O-(1-carboxylatovinyl)-alpha-D-glucosamine + NADPH ⇌ NADP(+) + UDP-N-acetyl-alpha-D-muramate  (intracellular)
   Genes: YYK_03585

32. N-Acetyl-D-glucosamine 6-phosphate 2-epimerase, EC 5.1.3.9
   N-acetyl-D-glucosamine 6-phosphate ⇌ N-acetyl-D-mannosamine-6-phosphate  (intracellular)
   Genes: YYK_05885

33. phosphoenolpyruvate:N-acetyl-D-mannosamine-6-phosphate C-(1-carboxyvinyl)transferase (phosphate-hydrolysing, 2-carboxy-2-oxoethyl-forming), EC 2.5.1.56, 2.5.1.57
   N-acetyl-D-mannosamine-6-phosphate + H2O + phosphoenolpyruvate ⇌ N-acetylneuraminate-9-phosphate + phosphate  (intracellular)
   Genes: YYK_02535

34. N-acetylmuramate 6-phosphate hydro-lyase (N-acetyl-D-glucosamine 6-phosphate forming), EC 4.2.1.126
   (R)-lactate + N-acetyl-D-glucosamine 6-phosphate ⇌ N-acetyl-beta-muramate 6-phosphate + H2O  (intracellular)
   Genes: YYK_08300

35. chitobiose N-acetylglucosaminohydrolase, EC 3.2.1.52
   N,N'-diacetylchitobiose + H2O ⇌ 2 N-acetyl-D-glucosamine  (intracellular)
   Genes: YYK_02770 or YYK_04740 or YYK_04745

Genes: YYK_01695, YYK_05880, YYK_08855, YYK_03050, YYK_03710, YYK_08815, YYK_01935, YYK_01940, YYK_01945, YYK_01950, YYK_07590, YYK_07595, YYK_07600, YYK_07755, YYK_06765, YYK_06030, YYK_01560, YYK_01555, YYK_02385, YYK_02790, YYK_04120, YYK_04125, YYK_06650, YYK_02540, YYK_02550, YYK_05210, YYK_06200, YYK_04805, YYK_06830, YYK_03585, YYK_02535, YYK_05885, YYK_08300, YYK_02770, YYK_04740, YYK_04745

Subsystem: Amino sugar and nucleotide sugar metabolism